A KEGG organism pathway
Organism: Mycobacteroides abscessus subsp. massiliense GO 06 (Prokaryotes > Bacteria > Actinomycetota > Mycobacteroides)
Derived from the reference map by orthology, which does not show that the pathway is active here.

## Reaction sequence 1
(1) Acetyl-CoA <=> Acetyl phosphate. Acetyl-CoA + Orthophosphate <=> CoA + Acetyl phosphate (R00230, EC 2.3.1.8). Catalysed by phosphate acetyltransferase: MYCMA_2353.
(2) Acetyl phosphate <=> Acetate. ATP + Acetate <=> ADP + Acetyl phosphate (R00315, EC 2.7.2.1). Catalysed by acetate kinase: MYCMA_2352.

## Further reactions
- L-Cysteate => Taurine. L-Cysteate <=> Taurine + CO2 (R01682, EC 4.1.1.15). Catalysed by glutamate decarboxylase: MYCMA_2055.
- 2-Oxoglutarate + Taurine => L-Glutamate + Sulfoacetaldehyde. Taurine + 2-Oxoglutarate <=> Sulfoacetaldehyde + L-Glutamate (R01684, EC 2.6.1.55). Catalysed by taurine---2-oxoglutarate transaminase: MYCMA_0928.
- L-Glutamate => 2-Oxoglutarate. L-Glutamate + NAD+ + H2O <=> 2-Oxoglutarate + Ammonia + NADH + H+ (R00243, EC 1.4.1.2). Catalysed by glutamate dehydrogenase: MYCMA_0855.
- Taurine => 5-L-Glutamyl-taurine. (5-L-Glutamyl)-peptide + Taurine <=> Peptide + 5-L-Glutamyl-taurine (R01687, EC 2.3.2.2). Catalysed by gamma-glutamyltranspeptidase / glutathione hydrolase: MYCMA_1526.
- L-Alanine <=> Pyruvate. L-Alanine + NAD+ + H2O <=> Pyruvate + Ammonia + NADH + H+ (R00396, EC 1.4.1.1). Catalysed by alanine dehydrogenase: MYCMA_1702.
- 3-Sulfino-L-alanine => Hypotaurine. 3-Sulfino-L-alanine <=> Hypotaurine + CO2 (R02466, EC 4.1.1.15). Catalysed by glutamate decarboxylase: MYCMA_2055.

Name of this pathway: Taurine and hypotaurine metabolism - Mycobacteroides abscessus subsp. massiliense GO 06
KEGG pathway mmv00430
Class: Metabolism > Metabolism of other amino acids

## Modules complete in this genome
- Phosphate acetyltransferase-acetate kinase pathway, acetyl-CoA => acetate (M00579)
